Carotenoid biosynthesis in Corynebacterium diphtheriae
Subsystem of KBase model GCF_001457455.1, a genome-scale metabolic model of Corynebacterium diphtheriae. It holds 3 reactions and 1 gene.
The model file names no subsystems; reactions are grouped by the subsystem or pathway that their identifiers have in BiGG, VMH, KEGG or MetaCyc, so a group may be only a fragment of its pathway.

reaction | equation | compartment | EC | gene rule | PMID
Geranylgeranyl-diphosphate:geranylgeranyl-diphosphate geranylgeranyltransferase | 2 Geranylgeranyl diphosphate => PPi + H+ + Prephytoene diphosphate | cytosol | 2.5.1.32, 2.5.1.99 | AT687_RS09000 | -
prephytoene diphosphate:geranylgeranyl-diphosphate geranylgeranyltransferase | Prephytoene diphosphate => PPi + H+ + 15-cis-Phytoene | cytosol | 2.5.1.32 | AT687_RS09000 | -
prephytoene diphosphate:geranylgeranyl-diphosphate geranylgeranyltransferase | Prephytoene diphosphate => PPi + H+ + Phytoene | cytosol | 2.5.1.32 | AT687_RS09000 | -